One subsystem of 295405.11 (emmamglass/PATHGENN), a genome-scale metabolic model of Bacteroides fragilis YCH46: 9 reactions and 20 genes.
The model file names no subsystems; reactions are grouped by the subsystem or pathway that their identifiers have in BiGG, VMH, KEGG or MetaCyc, so a group may be only a fragment of its pathway.
The model names genes by KEGG entries, such as meye:TL18_08965. These are probably homologs, not this organism's own genes.

1. Phosphoglycolate Phosphatase, Glyoxysomal, EC 3.1.3.18
   2-Phosphoglycolate + H2O -> Glycolate + Phosphate  (cytosol)
   Genes: meye:TL18_08965 or bfr:BF3487 or bfr:BF1014 or bfr:BF0877 or bfr:BF0649

2. (S)-2-Hydroxy-Acid Oxidase, EC 1.1.3.15
   O2 + Glycolate -> Glyoxalate + H2O2  (cytosol)
   Genes: ftc:DA46_2022 or dml:Dmul_17490 or dgg:DGI_1421

3. 2-Keto-4-Hydroxyglutaric Aldolase, EC 4.1.3.16, 4.1.3.42
   4-Hydroxy-2-oxoglutarate <-> Pyruvate + Glyoxalate  (cytosol)
   Genes: bfr:BF2699

4. Glycolate dehydrogenase (NAD), EC 1.1.1.26, 1.1.1.29, 1.1.99.14
   NAD + Glycolate <-> NADH + Glyoxalate + H+  (cytosol)
   Genes: bfr:BF1882

5. (2S)-ethylmalonyl-CoA epimerase, EC 5.1.99.1
   Ethylmalonyl-CoA <-> (2R)-ethylmalonyl-CoA  (cytosol)
   Genes: bfr:BF3288 or bfr:BF0823

6. Nad+ Oxidoreductase, EC 1.17.1.9, 1.2.1.2
   NAD + Formate -> NADH + CO2  (cytosol)
   Genes: tos:Theos_1375

7. 1,2-Ethanediol:Nad+ Oxidoreductase, EC 1.1.1.77
   1,2-Ethanediol + NAD <-> Glycolaldehyde + NADH + H+  (cytosol)
   Genes: bfr:BF0254

8. Aminomethyltransferase, EC 1.4.4.2, 1.8.1.4, 2.1.2.10
   NAD + Glycine + Tetrahydrofolate <-> NADH + CO2 + NH3 + 5-10-Methylenetetrahydrofolate  (cytosol)
   Genes: bfr:BF0024 or bfr:BF2025 or bfr:BF1303 or bfr:BF1618 or bfr:BF4363

9. CAT, EC 1.11.1.21, 1.11.1.6
   2 H2O2 -> 2 H2O + O2  (cytosol)
   Genes: bfr:BF1245

Genes: meye:TL18_08965, bfr:BF3487, bfr:BF1014, bfr:BF0877, bfr:BF0649, bfr:BF3288, bfr:BF0823, ftc:DA46_2022, dml:Dmul_17490, dgg:DGI_1421, tos:Theos_1375, bfr:BF2699, bfr:BF0254, bfr:BF0024, bfr:BF2025, bfr:BF1303, bfr:BF1618, bfr:BF4363, bfr:BF1882, bfr:BF1245

Subsystem: Glyoxylate and dicarboxylate metabolism